gapfilled_cpd03422_c0 (C-CoMP-STC/GEM-mit1002): Fructose and mannose metabolism
Organism: an organism or community that the file does not name
14 reactions and 5 genes.
The model file names no subsystems; reactions are grouped by the subsystem or pathway that their identifiers have in BiGG, VMH, KEGG or MetaCyc, so a group may be only a fragment of its pathway.

- L-Rhamnose <=> L-Rhamnulose in the cytosol. L-Rhamnose ketol-isomerase (EC 5.3.1.14), encoded by 3190.
- beta-L-Rhamnose <=> L-Rhamnulose in the cytosol. L-Rhamnose ketol-isomerase (EC 5.3.1.14), encoded by 3190.
- alpha-L-Rhamnose <=> L-Rhamnulose in the cytosol. L-Rhamnose ketol-isomerase (EC 5.3.1.14), encoded by 3190.
- L-Rhamnulose 1-phosphate <=> Glycerone-phosphate + L-Lactaldehyde in the cytosol. L-Rhamnulose-1-phosphate lactaldehyde-lyase (EC 4.1.2.19), encoded by 3191 and 3191.
- D-mannose-6-phosphate <=> D-Mannose1-phosphate in the cytosol. D-Mannose 6-phosphate 1,6-phosphomutase (EC 5.4.2.8), encoded by 1861.
- GTP + D-Mannose1-phosphate => PPi + GDP-mannose in the cytosol. GTP:alpha-D-mannose-1-phosphate guanylyltransferase (EC 2.7.7.13), encoded by 1542 or 3464.
- GDP + D-Mannose1-phosphate => Phosphate + GDP-mannose in the cytosol. GDP:D-mannose-1-phosphate guanylyltransferase (EC 2.7.7.22), encoded by 1542 or 3464.
- ATP + L-Fuculose <=> ADP + H+ + L-Fuculose1-phosphate in the cytosol. ATP:L-fuculose 1-phosphotransferase (EC 2.7.1.51), no gene assigned.
- ATP + D-Fructose <=> ADP + H+ + 6-O-phosphonato-beta-D-fructofuranose in the cytosol. ATP:D-fructose 6-phosphotransferase (EC 2.7.1.1, 2.7.1.4), no gene assigned.
- D-mannose-6-phosphate <=> 6-O-phosphonato-beta-D-fructofuranose in the cytosol. D-mannose-6-phosphate aldose-ketose-isomerase (EC 5.3.1.8), no gene assigned.
- H2O + 1-O-phosphonato-D-mannitol <=> Phosphate + D-Mannitol in the cytosol. D-Mannitol-1-phosphate phosphohydrolase (EC 3.1.3.22), no gene assigned.
- NAD + L-Rhamnofuranose <=> NADH + H+ + L-Rhamno-1,4-lactone in the cytosol. L-Rhamnofuranose:NAD+ 1-oxidoreductase (EC 1.1.1.173), no gene assigned.
- H2O + L-Rhamno-1,4-lactone <=> H+ + L-Rhamnonate in the cytosol. L-rhamno-1,4-lactone lactonohydrolase (EC 3.1.1.65), no gene assigned.
- L-Rhamnonate => H2O + 2-Dehydro-3-deoxy-L-rhamnonate in the cytosol. L-Rhamnonate hydro-lyase (EC 4.2.1.90), no gene assigned.

Genes: 1542, 3464, 3190, 3191, 1861